# Inositol phosphate metabolism - Cyanobacterium sp. IPPAS B-1200
KEGG pathway cyr00562
Organism: Cyanobacterium sp. IPPAS B-1200 (Prokaryotes > Bacteria > Cyanobacteriota > Cyanobacterium)
Genes are placed on KEGG's reference pathway by orthology. The organism may not use every step.
Only part of this genome's gene assignments is listed here.
Class: Metabolism > Carbohydrate metabolism

Reactions
- Glycerone phosphate => D-Glyceraldehyde 3-phosphate. D-Glyceraldehyde 3-phosphate <=> Glycerone phosphate (R01015, EC 5.3.1.1). Catalysed by triosephosphate isomerase (TIM): tpiA (A5482_006290).
